Cardiolipin Biosynthesis CL(18:2(9Z,12Z)/18:1(9Z)/22:6(4Z,7Z,10Z,13Z,16Z,19Z)/18:0) (PW300978)

Organism: Mus musculus
Category: Metabolic
Propagated by homology from PW219252

Summary:
Cardiolipin (CL) is an important component of the inner mitochondrial membrane where it constitutes about 20% of the total lipid composition. It is essential for the optimal function of numerous enzymes that are involved in mitochondrial energy metabolism (Wikipedia). Cardiolipin biosynthesis occurs mainly in the mitochondria, but there also exists an alternative synthesis route for CDP-diacylglycerol that takes place in the endoplasmic reticulum. This second route may supplement this pathway. All membrane-localized enzymes are coloured dark green in the image. First, dihydroxyacetone phosphate (or glycerone phosphate) from glycolysis is used by the cytosolic enzyme glycerol-3-phosphate dehydrogenase [NAD(+)] to synthesize sn-glycerol 3-phosphate. Second, the mitochondrial outer membrane enzyme glycerol-3-phosphate acyltransferase esterifies an acyl-group to the sn-1 position of sn-glycerol 3-phosphate to form 1-acyl-sn-glycerol 3-phosphate (lysophosphatidic acid or LPA). Third, the enzyme 1-acyl-sn-glycerol-3-phosphate acyltransferase converts LPA into phosphatidic acid (PA or 1,2-diacyl-sn-glycerol 3-phosphate) by esterifying an acyl-group to the sn-2 position of the glycerol backbone. PA is then transferred to the inner mitochondrial membrane to continue cardiolipin synthesis. Fourth, magnesium-dependent phosphatidate cytidylyltransferase catalyzes the conversion of PA into CDP-diacylglycerol. Fifth, CDP-diacylglycerol--glycerol-3-phosphate 3-phosphatidyltransferase synthesizes phosphatidylglycerophosphate (PGP). Sixth, phosphatidylglycerophosphatase and protein-tyrosine phosphatase dephosphorylates PGP to form phosphatidylglycerol (PG). Last, cardiolipin synthase catalyzes the synthesis of cardiolipin by transferring a phosphatidyl group from a second CDP-diacylglycerol to PG. It requires a divalent metal cation cofactor.

Reactions among these elements:
1. Dihydroxyacetone phosphate + NADH => Glycerol 3-phosphate + NAD; catalysed by Glycerol-3-phosphate dehydrogenase [NAD(+)], cytoplasmic (Gpd1)
2. Linoleoyl-CoA + Glycerol 3-phosphate => Coenzyme A + LysoPA(18:2(9Z,12Z)/0:0); catalysed by Glycerol-3-phosphate acyltransferase (Gpam), glycerol-3-phosphate acyltransferase
3. LysoPA(18:2(9Z,12Z)/0:0) + Oleoyl-CoA => PA(18:2(9Z,12Z)/18:1(9Z)) + Coenzyme A; catalysed by 1-Acyl-sn-glycerol-3-phosphate acyltransferase epsilon (Agpat5)
4. Cytidine triphosphate + PA(18:2(9Z,12Z)/18:1(9Z)) => Pyrophosphate + CDP-DG(18:2(9Z,12Z)/18:1(9Z)); catalysed by Phosphatidate cytidylyltransferase 2 (Cds2)
5. CDP-DG(18:2(9Z,12Z)/18:1(9Z)) + Glycerol 3-phosphate => PGP(18:2(9Z,12Z)/18:1(9Z)) + Cytidine monophosphate; catalysed by CDP-diacylglycerol--glycerol-3-phosphate 3-phosphatidyltransferase, mitochondrial (Pgs1)

Proteins:
Glycerol-3-phosphate dehydrogenase [NAD(+)], cytoplasmic (Gpd1, P13707); Glycerol-3-phosphate dehydrogenase [NAD(+)], cytoplasmic (Gpd1, Q5DTS5); 1-Acyl-sn-glycerol-3-phosphate acyltransferase epsilon (Agpat5, Q9D1E8); 1-acyl-sn-glycerol-3-phosphate acyltransferase epsilon (Agpat5, Q8CGN6); Phosphatidate cytidylyltransferase 2 (Cds2, Q99L43); Phosphatidate cytidylyltransferase 2 (Cds2, Q6NSU1); CDP-diacylglycerol--glycerol-3-phosphate 3-phosphatidyltransferase, mitochondrial (Pgs1, Q8BHF7); CDP-diacylglycerol--glycerol-3-phosphate 3-phosphatidyltransferase, mitochondrial (Pgs1, Q8R4R7); Phosphatidylglycerophosphatase and protein-tyrosine phosphatase 1 (Ptpmt1, Q66GT5); Phosphatidylglycerophosphatase and protein-tyrosine phosphatase 1 (Ptpmt1, Q9D622); Glycerol-3-phosphate acyltransferase; Cardiolipin synthase

Genes in the diagram:
Gpam, Crls1

Metabolites:
CDP-DG(18:2(9Z,12Z)/18:1(9Z)); CDP-DG(22:6(4Z,7Z,10Z,13Z,16Z,19Z)/18:0); Coenzyme A; Cytidine monophosphate; Cytidine triphosphate; Dihydroxyacetone phosphate; Glycerol 3-phosphate; Hydrogen Ion; Linoleoyl-CoA; LysoPA(18:2(9Z,12Z)/0:0); NAD; NADH; Oleoyl-CoA; PA(18:2(9Z,12Z)/18:1(9Z)); PG(16:0/16:0); PGP(18:2(9Z,12Z)/18:1(9Z)); Phosphate; Pyrophosphate; Water